AGORA2 Anaerococcus hydrogenalis DSM 7454: Vitamin B6 metabolism
Organism: Anaerococcus hydrogenalis DSM 7454
6 reactions and 6 genes.

1. Erythrose 4-phosphate dehydrogenase (E4PD), EC 1.2.1.72
   D-Erythrose 4-phosphate + Water + Nicotinamide adenine dinucleotide <=> 4-Phospho-D-erythronate + 2 proton + Nicotinamide adenine dinucleotide - reduced  (cytosol)
   Genes: 561177.4.peg.602
   MetaNetX MNXR1822

2. NAD-dependent threonine 4-phosphate dehydrogenase (PHTHRDH), EC 1.1.1.262
   Nicotinamide adenine dinucleotide + O-Phospho-4-hydroxy-L-threonine <=> 2-Amino-3-oxo-4-phosphonooxybutyrate + proton + Nicotinamide adenine dinucleotide - reduced  (cytosol)
   Genes: 561177.4.peg.1178
   MetaNetX MNXR85368

3. Pyridoxine biosynthesis glutamine amidotransferase (PLPS), EC 2.4.2.-
   Glyceraldehyde 3-phosphate + L-glutamine + D-ribulose 5-phosphate(2-) => L-glutamate + 3 Water + proton + hydrogenphosphate + Pyridoxal 5-phosphate  (cytosol)
   Genes: 561177.4.peg.1353
   MetaNetX MNXR79873

4. Pyridoxamine Kinase (PYDAMK), EC 2.7.1.35
   ATP + Pyridoxamine => ADP + proton + Pyridoxamine 5-phosphate  (cytosol)
   Genes: 561177.4.peg.811 and 561177.4.peg.812 and 561177.4.peg.813
   Rhea 25107; KEGG R02493; MetaNetX MNXR103357

5. Pyridoxal Kinase (PYDXK), EC 2.7.1.35
   ATP + Pyridoxal => ADP + proton + Pyridoxal 5-phosphate  (cytosol)
   Genes: 561177.4.peg.811 and 561177.4.peg.812 and 561177.4.peg.813
   Rhea 10227; KEGG R00174; MetaNetX MNXR103361

6. Pyridoxine Kinase (PYDXNK), EC 2.7.1.35
   ATP + Pyridoxine => ADP + proton + Pyridoxine 5-phosphate  (cytosol)
   Genes: 561177.4.peg.811 and 561177.4.peg.812 and 561177.4.peg.813
   Rhea 25111; KEGG R01909; MetaNetX MNXR103362